One subsystem of iCW773 (kaistsystemsbiology/MEResource), a genome-scale metabolic model of an organism or community that the file does not name: 8 reactions and 7 genes.
The model file names no subsystems; reactions are grouped by the subsystem or pathway that their identifiers have in BiGG, VMH, KEGG or MetaCyc, so a group may be only a fragment of its pathway.

- alpha-D-Ribose 5-phosphate <=> D-Ribulose 5-phosphate in the cytoplasm. ribose-5-phosphate isomerase (EC 5.3.1.6), encoded by cg2658.
- D-Ribulose 5-phosphate <=> D-Xylulose 5-phosphate in the cytoplasm. ribulose 5-phosphate 3-epimerase (EC 5.1.3.1), encoded by cg1801.
- D-Erythrose 4-phosphate + D-Xylulose 5-phosphate <=> D-Fructose 6-phosphate + Glyceraldehyde 3-phosphate in the cytoplasm. transketolase (EC 2.2.1.1), encoded by cg1776.
- Glyceraldehyde 3-phosphate + Sedoheptulose 7-phosphate <=> D-Erythrose 4-phosphate + D-Fructose 6-phosphate in the cytoplasm. transaldolase (EC 2.2.1.2), encoded by cg1776.
- alpha-D-Ribose 5-phosphate + D-Xylulose 5-phosphate <=> Glyceraldehyde 3-phosphate + Sedoheptulose 7-phosphate in the cytoplasm. transketolase (EC 2.2.1.1), encoded by cg1774.
- D-Glucose 6-phosphate + Nicotinamide adenine dinucleotide phosphate <=> 6-phospho-D-glucono-1,5-lactone + H+ + Nicotinamide adenine dinucleotide phosphate - reduced in the cytoplasm. glucose 6-phosphate dehydrogenase (EC 1.1.1.363, 1.1.1.49), encoded by cg1778.
- 6-phospho-D-glucono-1,5-lactone + H2O => 6-Phospho-D-gluconate + H+ in the cytoplasm. 6-phosphogluconolactonase (EC 3.1.1.31), encoded by cg1780.
- 6-Phospho-D-gluconate + Nicotinamide adenine dinucleotide phosphate => CO2 + Nicotinamide adenine dinucleotide phosphate - reduced + D-Ribulose 5-phosphate in the cytoplasm. phosphogluconate dehydrogenase (EC 1.1.1.351, 1.1.1.44), encoded by cg1643.

Subsystem: Pentose phosphate pathway